PlantCoreMetabolism v1.3.0 (cropsinsilico/tissue-specific-FBA-models): prolinebiosynthesisIII
Organism: an organism or community that the file does not name
5 reactions and 2 genes.

1. ORNITHINE-GLU-AMINOTRANSFORASE-RXN:Ornithine--oxo-acid aminotransferase (ORNITHINE_GLU_AMINOTRANSFORASE_RXN_m1), EC 2.6.1.13
   2-KETOGLUTARATE + L-ORNITHINE <=> L GLUTAMATE GAMMA SEMIALDEHYDE + L-Glutamate  (m1)

2. SPONTPRO-RXN:NIL (SPONTPRO_RXN_m1)
   L GLUTAMATE GAMMA SEMIALDEHYDE <=> H2O + L-DELTA-PYRROLINE_5-CARBOXYLATE + H+  (m1)

3. SPONTPRO-RXN:NIL (SPONTPRO_RXN_c1)
   L-GLUTAMATE-GAMMA-SEMIALDEHYDE_c <=> H2O + L-DELTA1-PYRROLINE-5-CARBOXYLATE_c  (c1)

4. PYRROLINECARBREDUCT-RXN:Pyrroline-5-carboxylate reductase (PYRROLINECARBREDUCT_RXN_NAD_c1), EC 1.5.1.2
   NADH + H+ + L-DELTA1-PYRROLINE-5-CARBOXYLATE_c => L-Proline + NAD  (c1)
   Genes: Glyma.03G129100 or Glyma.19G131500

5. PYRROLINECARBREDUCT-RXN:Pyrroline-5-carboxylate reductase (PYRROLINECARBREDUCT_RXN_NADP_c1), EC 1.5.1.2
   H+ + NADPH + L-DELTA1-PYRROLINE-5-CARBOXYLATE_c => L-Proline + NADP  (c1)
   Genes: Glyma.03G129100 or Glyma.19G131500

Genes: Glyma.03G129100, Glyma.19G131500